A KEGG organism pathway
Organism: Cutibacterium acnes KPA171202 (Prokaryotes > Bacteria > Actinomycetota > Cutibacterium)
Derived from the reference map by orthology, which does not show that the pathway is active here.

## Reaction sequence 1 (genes listed for only part of it)
Step 1: D-Galactose <=> alpha-D-Galactose (R10619, EC 5.1.3.3). Catalysed by aldose 1-epimerase: PPA1015.
Step 2: alpha-D-Galactose => alpha-D-Galactose 1-phosphate. ATP + alpha-D-Galactose <=> ADP + alpha-D-Galactose 1-phosphate (R01092, EC 2.7.1.6). Catalysed by galactokinase: PPA2192, PPA2287.
Step 3: alpha-D-Galactose 1-phosphate + UDP-glucose <=> UDP-alpha-D-galactose + D-Glucose 1-phosphate. Reaction R00955. No gene is listed for this step.
Step 4: UDP-alpha-D-galactose <=> UDP-glucose. UDP-glucose <=> UDP-alpha-D-galactose (R00291, EC 5.1.3.2). Catalysed by UDP-glucose 4-epimerase: PPA0069.

## Further reactions
* D-Tagatose 6-phosphate <=> D-Tagatose 1,6-bisphosphate. D-Tagatose 6-phosphate + ATP <=> D-Tagatose 1,6-bisphosphate + ADP (R03236, EC 2.7.1.11). Catalysed by 6-phosphofructokinase 1: PPA2267; 6-phosphofructokinase 2: PPA0143; ATP-dependent phosphofructokinase / diphosphate-dependent phosphofructokinase: PPA0090.
* D-Tagatose 6-phosphate <=> D-Tagatose 1,6-bisphosphate. CTP + D-Tagatose 6-phosphate <=> CDP + D-Tagatose 1,6-bisphosphate (R03237, EC 2.7.1.11). Catalysed by 6-phosphofructokinase 1: PPA2267; 6-phosphofructokinase 2: PPA0143.
* D-Tagatose 6-phosphate <=> D-Tagatose 1,6-bisphosphate. UTP + D-Tagatose 6-phosphate <=> UDP + D-Tagatose 1,6-bisphosphate (R03238, EC 2.7.1.11). Catalysed by 6-phosphofructokinase 1: PPA2267; 6-phosphofructokinase 2: PPA0143.
* D-Tagatose 6-phosphate <=> D-Tagatose 1,6-bisphosphate. ITP + D-Tagatose 6-phosphate <=> IDP + D-Tagatose 1,6-bisphosphate (R03239, EC 2.7.1.11). Catalysed by 6-phosphofructokinase 1: PPA2267; 6-phosphofructokinase 2: PPA0143.
* Galactitol => Galactitol 1-phosphate. Galactitol + Protein N(pi)-phospho-L-histidine <=> Galactitol 1-phosphate + Protein histidine (R05570, EC 2.7.1.200). Catalysed by galactitol PTS system EIIA component: PPA0021, PPA0365; galactitol PTS system EIIB component: PPA0023, PPA0356, PPA0366; galactitol PTS system EIIC component: PPA0022.
* Lactose => alpha-D-Glucose + D-Galactose. Lactose + H2O <=> alpha-D-Glucose + D-Galactose (R01678, EC 3.2.1.23). Catalysed by beta-galactosidase: PPA1700.
* alpha-D-Glucose <=> alpha-D-Glucose 6-phosphate. ATP + alpha-D-Glucose <=> ADP + alpha-D-Glucose 6-phosphate (R01786, EC 2.7.1.2). Catalysed by glucokinase: PPA2359, PPA0722.
* Galactan => D-Galactose. Galactan + H2O <=> D-Galactose + Galactan (R01105, EC 3.2.1.23). Catalysed by beta-galactosidase: PPA1700.
* alpha-D-Galactosyl-(1->3)-1D-myo-inositol <=> D-Galactose + myo-Inositol. alpha-D-Galactosyl-(1->3)-1D-myo-inositol + H2O <=> myo-Inositol + D-Galactose (R01194, EC 3.2.1.22). Catalysed by alpha-galactosidase: PPA2057.
* Raffinose => Sucrose. Raffinose + H2O <=> D-Galactose + Sucrose (R01103, EC 3.2.1.22). Catalysed by alpha-galactosidase: PPA2057.
* Sucrose => D-Glucose + D-Fructose. Sucrose + H2O <=> D-Fructose + D-Glucose (R00801, EC 3.2.1.20). Catalysed by alpha-glucosidase: PPA1630, PPA2332.
* Melibiose => D-Galactose + D-Glucose. Melibiose + H2O <=> D-Galactose + D-Glucose (R01101, EC 3.2.1.22). Catalysed by alpha-galactosidase: PPA2057.
* Stachyose => D-Galactose + Raffinose. Stachyose + H2O <=> Raffinose + D-Galactose (R03634, EC 3.2.1.22). Catalysed by alpha-galactosidase: PPA2057.
* D-Gal alpha 1->6D-Gal alpha 1->6D-Glucose => Melibiose + D-Galactose. D-Gal alpha 1->6D-Gal alpha 1->6D-Glucose + H2O <=> D-Galactose + Melibiose (R05549, EC 3.2.1.22). Catalysed by alpha-galactosidase: PPA2057.
* D-Glucose 1-phosphate <=> UDP-glucose. UTP + D-Glucose 1-phosphate <=> Diphosphate + UDP-glucose (R00289, EC 2.7.7.9). Catalysed by UTP--glucose-1-phosphate uridylyltransferase: PPA0489.
* D-Glucose 1-phosphate <=> alpha-D-Glucose 6-phosphate (R00959, EC 5.4.2.2). Catalysed by phosphoglucomutase: PPA1105.
* 3-beta-D-Galactosyl-sn-glycerol <=> Glycerol + D-Galactose. 3-beta-D-Galactosyl-sn-glycerol + H2O <=> D-Galactose + Glycerol (R01104, EC 3.2.1.22). Catalysed by alpha-galactosidase: PPA2057.
* Epimelibiose <=> D-Mannose + D-Galactose. Epimelibiose + H2O <=> D-Mannose + D-Galactose (R01329, EC 3.2.1.22). Catalysed by alpha-galactosidase: PPA2057.
* Melibiitol <=> D-Sorbitol + D-Galactose. Melibiitol + H2O <=> D-Sorbitol + D-Galactose (R02926, EC 3.2.1.22). Catalysed by alpha-galactosidase: PPA2057.

The pathway described above: Galactose metabolism - Cutibacterium acnes KPA171202
KEGG pathway pac00052
Class: Metabolism > Carbohydrate metabolism
